Reactions with no subsystem in Gardnerella vaginalis
Subsystem of 2702.194 (emmamglass/bacterialvaginosis_interactions), a genome-scale metabolic model of Gardnerella vaginalis. It holds 91 reactions and 49 genes.
Gene identifiers with a prefix, such as now:GBF35_11770, appear to be sequence matches in KEGG and can belong to other species.

1. Cyanoglycoside glucohydrolase (rxn32425_c), EC 3.2.1.21
   Cyanoglycoside + H2O <=> Cyanohydrin + D-Glucose  (cytosol)
   Genes: now:GBF35_11770 or noa:BKM31_32915

2. B-Galactosidase (rxn29965_c), EC 3.2.1.108, 3.2.1.23
   Galactose + D-Glucose => LACT + H2O  (cytosol)
   Genes: bbp:BBPR_0482 or gvg:HMPREF0421_21247 or alus:STSP2_02529 or gvg:HMPREF0421_20100 or lrs:PX52LOC_03356

3. Pled (rxn26310_c), EC 2.7.7.65
   2 GTP <=> cdiGMP + 2 PPi + 2 H+  (cytosol)
   Genes: pcay:FRD00_28285 or gba:J421_2715 or bsed:DN745_08300 or mbu:Mbur_1899 or cap:CLDAP_13880 or bmx:BMS_2753

4. biotin carboxylase (rxn34708_c), EC 6.3.4.14
   H2CO3 + Holo-[carboxylase] + ATP <=> Carboxybiotin-carboxyl-carrier protein + ADP + Phosphate + H+  (cytosol)
   Genes: gvg:HMPREF0421_21230

5. ATP:adenylylsulfate 3'-phosphotransferase (rxn03372_c), EC 2.7.1.25
   Adenylylselenate + ATP <=> 3'-Phosphoadenylylselenate + ADP + H+  (cytosol)
   Genes: abq:ABAZ39_06030 or rpe:RPE_1761 or pmob:HG718_01310 or gak:X907_0578 or azt:TSH58p_03810

6. rxn11637 (rxn11637_c)
   NADPH + 3'-Phosphoadenylylselenate <=> NADP + Adenosine 3-5-bisphosphate + H+ + Selenite  (cytosol)

7. 3'(2'),5'-BISPHOSPHATE-NUCLEOTIDASE-RXN (rxn32810_c), EC 3.1.3.7
   Adenosine 3-5-bisphosphate + H2O => Phosphate + AMP  (cytosol)
   Genes: kst:KSMBR1_2007 or dal:Dalk_2742 or gvg:HMPREF0421_20492

8. Hydrogen selenide:NADP+ oxidoreductase (rxn06418_c), EC 1.8.1.2
   3 H2O + 3 NADPH + Selenide <=> 3 NADP + 10 H+ + Selenite  (cytosol)

9. Hydrogen-sulfide:ferredoxin oxidoreductase (rxn11987_c), EC 1.8.7.1
   3 H2O + Selenide + 6 Oxidizedferredoxin <=> 7 H+ + Selenite + 6 Reducedferredoxin  (cytosol)

10. O3-Acetyl-L-serine acetate-lyase (adding hydrogen sulfide) (rxn33241_c), EC 2.5.1.47, 2.5.1.49
   H2S2O3 + O-Acetyl-L-serine + trdrd <=> Acetate + Sulfite + L-Cysteine + trdox + H+  (cytosol)
   Genes: gvg:HMPREF0421_21031 or pfla:Pflav_073950

11. Citrate Oxaloacetate-Lyase (Forming Acetate From The Pro-S Carboxymethyl Group Of Citrate) (rxn00265_c), EC 4.1.3.6
   Citrate <=> Acetate + Oxaloacetate  (cytosol)

12. Hydrogen Sulfide Nadp Oxidoreductase (rxn31408_c)
   3 H2O + NADP + H2S <=> NADPH + 5 H+ + Sulfite  (cytosol)

13. Amp,Sulfite:Thioredoxin-Disulfide Oxidoreductase(Adenosine-5'-Phosphosulfate-Forming) (rxn05256_c), EC 1.8.4.10
   APS + trdrd <=> AMP + H+ + Sulfite + trdox  (cytosol)

14. biotin synthase (ala-L producing) (rxn10089_c)
   Dethiobiotin + L-Cysteine => L-Alanine + 2 H+ + BIOT  (cytosol)

15. N-Acetylmuramoyl-Ala amidohydrolase (rxn02875_c), EC 3.5.1.28
   N-Acetylmuramoyl-Ala + H2O <=> N-Acetyl-D-muramoate + L-Alanine  (cytosol)
   Genes: lagl:BEN83_03485 or cth:Cthe_0605 or aur:HMPREF9243_1865 or aft:BBF96_05200

16. Ornithine Ketoacid Aminotransferase (rxn38907_c), EC 2.6.1.13
   Pyruvate + Ornithine <=> L-Alanine + L-Glutamate5-semialdehyde  (cytosol)

17. aminopeptidase (met-ala) (rxn30247_c)
   L-met-L-ala + H2O <=> L-Alanine + L-Methionine  (cytosol)

18. Protein biosynthesis (protein_rxn)
   0.05 L-Histidine + 0.05 L-Tryptophan + 0.5 L-Alanine + 0.25 L-Arginine + 0.5 L-Asparagine + 0.5 L-Aspartate + 0.05 L-Cysteine + 0.25 L-Glutamine + 0.5 L-Glutamate + 0.5 Glycine + 0.5 L-Isoleucine + 0.5 L-Leucine + 0.5 L-Lysine + 0.25 L-Methionine + 0.5 L-Phenylalanine + 0.25 L-Proline + 0.5 L-Serine + 0.5 L-Threonine + 0.25 L-Tyrosine + 0.5 L-Valine + H2O + 20 ATP => Protein biosynthesis + 20 ADP + 20 Phosphate  (cytosol)

19. Biomass Reaction (biomass_GmPos)
   0.4 Protein biosynthesis + 0.15 RNA transcription + 0.05 DNA replication + 0.05 Lipid + 0.2 Cell Wall polymer + 0.2 Cofactor Pool + 20 H2O + 20 ATP => Biomass + 20 ADP + 20 Phosphate  (cytosol)

20. aminopeptidase (ala-leu) (rxn30240_c)
   L-ala-L-leu + H2O <=> L-Alanine + L-Leucine  (cytosol)

21. aminopeptidase (ala-gln) (rxn30241_c)
   L-ala-L-gln + H2O <=> L-Alanine + L-Glutamine  (cytosol)

22. aminopeptidase (ala-his) (rxn30239_c)
   L-ala-L-his + H2O <=> L-Alanine + L-Histidine  (cytosol)

23. para-aminobenzoate synthetase component II (rxn11258_c)
   L-Glutamine + Chorismate => Pyruvate + L-Glutamate + H+ + ABEE  (cytosol)

24. (S)-2-Acetolactate pyruvate-lyase (carboxylating) (rxn34626_c), EC 2.2.1.6
   2-Hydroxyethyl-ThPP + Pyruvate <=> (2S)-2-hydroxy-2-methyl-3-oxobutanoate + TPP  (cytosol)
   Genes: gvg:HMPREF0421_20896

25. (S)-2-Aceto-2-hydroxybutanoate pyruvate-lyase (carboxylating) (rxn31792_c), EC 2.2.1.6
   2-Oxobutyrate + 2-Hydroxyethyl-ThPP <=> 2-Aceto-2-hydroxybutanoate + TPP  (cytosol)
   Genes: gvg:HMPREF0421_20896

26. 2-Acetolactate pyruvate-lyase (carboxylating) (rxn33391_c), EC 2.2.1.6
   Pyruvate + 2-Hydroxyethyl-ThPP <=> TPP + ALCTT  (cytosol)
   Genes: gvg:HMPREF0421_20896

27. Pyruvate Oxidase (2) (rxn10878_c)
   H2O + 1.5 O2 + Phosphate + Pyruvate + H+ <=> CO2 + 2 H2O2 + Acetylphosphate  (cytosol)

28. Cofactor Pool (cofactor_rxn)
   0.005 ABEE + 0.005 Mn2+ + 0.005 Na+ + 0.005 Ca2+ + 0.005 Fe2+ + 0.005 K+ + 0.005 BIOT + 0.005 PAN + 0.005 Pyridoxol + 0.005 Folate + 0.005 Nicotinamide + 0.005 Riboflavin + 0.005 Thiamin + 0.005 Co2+ + 0.005 Mg + 0.005 Cl- + 0.005 Acetyl-CoA + 0.0005 CoA + 0.0005 FAD + 0.005 NAD + 0.005 NADH + 0.005 NADP + 0.005 NADPH + 0.005 ATP + 0.005 ADP + 0.5 Phosphate + 0.005 PPi + 0.005 GTP + 0.005 GDP => Cofactor Pool  (cytosol)

29. Alpha-Amylase, Amy3, Putative / 1,4-Alpha-D-Glucan Glucanohydrolase, Putative (rxn31228_c), EC 3.2.1.1
   Starch <=> Dextrin  (cytosol)
   Genes: gvg:HMPREF0421_20243 or gvg:HMPREF0421_20579

30. Glucose 6-Phosphate Dehydrogenase (G6P-A) (rxn35355_c), EC 1.1.1.49
   NADP + 6-O-phosphonato-alpha-D-glucopyranose <=> NADPH + H+ + 6-phospho-D-glucono-1-5-lactone  (cytosol)
   Genes: gvg:HMPREF0421_21326

31. 2-dehydro-L-idonate:NADP+ 5-oxidoreductase (rxn15833_c), EC 1.1.1.274
   2-Dehydro-D-galactonate + NADP <=> 2,5-diketo-D-gluconate + NADPH + H+  (cytosol)
   Genes: gvg:HMPREF0421_20375

32. Monocarboxylic acid amide amidohydrolase (rxn06522_c), EC 3.5.1.4
   Monocarboxylic acid amide + H2O <=> Carboxylic acid + NH3  (cytosol)
   Genes: vei:Veis_0353 or lagg:B0E33_10030

33. dTDPglucose 4-epimerase (rxn32605_c), EC 5.1.3.2
   dTDPglucose <=> dTDP-galactose  (cytosol)
   Genes: gvg:HMPREF0421_21174 or con:TQ29_09885

34. Udp Glucose Nad 6 Oxidoreductase (rxn31394_c)
   H2O + NAD + UDP-glucose => UDPglucuronate + NADH + 4 H+  (cytosol)
   Genes: sst:SSUST3_0748

35. Fructokinase (rxn33497_c), EC 2.7.1.1, 2.7.1.4
   ATP + D-Fructose <=> ADP + H+ + D-fructose-6-phosphate  (cytosol)
   Genes: gvh:HMPREF9231_0350

36. Atp:L-Selenomethione S-Adenosyltransferase (rxn03264_c), EC 2.5.1.6
   H2O + ATP + Selenomethionine <=> Se-Adenosylselenomethionine + Phosphate + PPi + H+  (cytosol)
   Genes: gvg:HMPREF0421_20762

37. Os03g0599800 protein (rxn21936_c), EC 5.4.99.30
   UDP-L-arabinofuranose <=> UDP-L-arabinose  (cytosol)
   Genes: lacy:A4V08_23345 or gvg:HMPREF0421_20414

38. Glycodeoxycholate amidohydrolase (rxn03094_c), EC 3.5.1.24
   Glycodeoxycholate + H2O <=> Deoxycholate + Glycine  (cytosol)
   Genes: metg:HT051_02635

39. Taurodeoxycholate amidohydrolase (rxn03095_c), EC 3.5.1.24
   Taurodeoxycholate + H2O <=> Taurine + Deoxycholate  (cytosol)
   Genes: metg:HT051_02635

40. Se-Adenosylselenohomocysteine hydrolase (rxn03378_c), EC 3.3.1.1
   Se-Adenosylselenohomocysteine + H2O <=> Selenohomocysteine + Adenosine  (cytosol)
   Genes: gvg:HMPREF0421_20382

41. CTP:tRNA cytidylyltransferase (rxn16221_c), EC 2.7.7.72
   tRNA with a 3' cytidine + CTP <=> tRNA with a 3' CC + PPi + H+  (cytosol)
   Genes: chu:CHU_2535

42. ATP:tRNA adenylyltransferase (rxn16223_c), EC 2.7.7.72
   tRNA with a 3' CC + ATP <=> tRNA with a 3' CCA end + PPi + H+  (cytosol)
   Genes: chu:CHU_2535

43. tRNA-guanine:queuine tRNA-ribosyltransferase (rxn06485_c), EC 2.4.2.29
   Base Q + tRNA guanine <=> tRNA queuine + Guanine  (cytosol)
   Genes: gvh:HMPREF9231_0066

44. Udp-Glucose:1,2-Diacyl-3-O-(Alpha-D-Glucopyranosyl)-Sn-Glycerol (1->2) Glucosyltransferase (rxn06869_c), EC 2.4.1.208
   1,2-Diacyl-3-O-(alpha-D-glucopyranosyl)-sn-glycerol + UDP-glucose <=> Glcalpha1->2Glcalpha1->3acyl2Gro + UDP  (cytosol)
   Genes: fma:FMG_0874

45. R05617_c (rxn31476_c)
   14 Farnesylfarnesylgeraniol + 37 1-4-Dihydroxy-2-naphthoate <=> 27 CO2 + 14 PPi + 135 H+ + 47 2dmmq7  (cytosol)
   Genes: gvg:HMPREF0421_20560

46. ATP:N-acetyl-D-glucosamine 1-phosphotransferase (rxn15882_c), EC 2.7.1.162
   ATP + N-Acetyl-beta-D-glucosamine <=> 2-acetamido-2-deoxy-1-O-phosphonato-alpha-D-glucopyranose + ADP + H+  (cytosol)
   Genes: mro:MROS_1678

47. fatty-acid--CoA ligase (n-C24:0), peroxisomal (rxn09446_c)
   tetracosanoate + ATP + CoA => Lignoceroyl-CoA + PPi + AMP + H+  (cytosol)

48. fatty acid oxidation (tetradecansoyl-CoA), peroxisomal (rxn09463_c)
   3 H2O + 3 NAD + 3 O2 + 3 CoA + Lignoceroyl-CoA <=> strcoa + 3 NADH + 3 Acetyl-CoA + 3 H2O2 + 3 H+  (cytosol)

49. Fatty acid oxidation (double bond on odd num. carbon), peroxisomal (rxn09471_c)
   Tetradecenoyl-CoA + 6 H2O + 6 NAD + 5 O2 + 6 CoA <=> 6 NADH + 7 Acetyl-CoA + 5 H2O2 + 7 H+  (cytosol)

50. stearoyl-1-acylglycerol-3-phosphate O-acyltransferase (rxn10213_c), EC 2.3.1.51
   1-octadecanoyl-sn-glycerol 3-phosphate + H+ + strcoa <=> 1,2-dioctadecanoyl-sn-glycerol 3-phosphate + CoA  (cytosol)

51. cardiolipin hydrolase (periplasm, n-C18:0) (rxn08224_c)
   cardiolipin tetraoctadecanoyl + H2O <=> 1,2-dioctadecanoyl-sn-glycerol 3-phosphate + Phosphatidylglycerol dioctadecanoyl  (cytosol)

52. cardiolipin synthase (periplasmic, n-C18:0) (rxn08231_c)
   2 Phosphatidylglycerol dioctadecanoyl <=> cardiolipin tetraoctadecanoyl + Glycerol  (cytosol)

53. Lipid composition (lipid_rxn)
   0.005 Phosphatidylglycerophosphate ditetradecanoyl + 0.005 Phosphatidylglycerophosphate dihexadecanoyl + 0.005 Diglucosyl-1,2 dipalmitoylglycerol + 0.005 Diglucosyl-1,2 dimyristoylglycerol + 0.005 Monoglucosyl-1,2 dipalmitoylglycerol + 0.005 Monoglucosyl-1,2 dimyristoylglycerol + 0.005 Phosphatidylglycerol dioctadecanoyl => Lipid  (cytosol)

54. CDP-Diacylglycerol pyrophostatase (n-C16:0) (rxn08202_c), EC 3.6.1.26
   CDP-1,2-dihexadecanoylglycerol + H2O <=> 1,2-dihexadecanoyl-sn-glycerol 3-phosphate + CMP + H+  (cytosol)

55. palmitoyl-1-acylglycerol-3-phosphate O-acyltransferase (rxn10211_c), EC 2.3.1.51
   1-hexadecanoyl-sn-glycerol 3-phosphate + Palmitoyl-CoA <=> CoA + 1,2-dihexadecanoyl-sn-glycerol 3-phosphate  (cytosol)

56. diacylglycerol kinase (n-C16:0) (rxn34879_c), EC 2.7.1.107
   1,2-Diacyl-sn-glycerol dihexadecanoyl + ATP <=> ADP + 1,2-dihexadecanoyl-sn-glycerol 3-phosphate  (cytosol)

57. CDP-Diacylglycerol pyrophostatase (n-C14:0) (rxn08200_c), EC 3.6.1.26
   CDP-1,2-ditetradecanoylglycerol + H2O <=> 1,2-ditetradecanoyl-sn-glycerol 3-phosphate + CMP + H+  (cytosol)

58. diacylglycerol kinase (n-C14:0) (rxn08295_c), EC 2.7.1.107
   1,2-Diacyl-sn-glycerol ditetradecanoyl + ATP <=> ADP + 1,2-ditetradecanoyl-sn-glycerol 3-phosphate  (cytosol)

59. 1-tetradecanoyl-sn-glycerol 3-phosphate O-acyltransferase (n-C14:0) (rxn08084_c), EC 2.3.1.51
   1-tetradecanoyl-sn-glycerol 3-phosphate + H+ + Myristoyl-ACP <=> 1,2-ditetradecanoyl-sn-glycerol 3-phosphate + ACP  (cytosol)

60. glycerol-3-phosphate acyltransferase (C14:0) (rxn08547_c), EC 2.3.1.15
   Glycerol-3-phosphate + Myristoyl-ACP <=> ACP + 1-tetradecanoyl-sn-glycerol 3-phosphate  (cytosol)

61. L-Aspartate:ammonia ligase (ADP-forming) (rxn00339_c), EC 6.3.1.4
   ATP + NH3 + L-Aspartate => L-Asparagine + ADP + Phosphate + H+  (cytosol)

62. Nicotinate Nucleotide Pyrophosphate Phosphoribosyltransferase Carboxylating (rxn31437_c)
   3 Quinolinate + H+ + 5 PRPP => 6 PPi + 13 CO + 3 Nicotinate ribonucleotide  (cytosol)

63. acyl carrier protein synthase, mitochondrial (rxn09532_c)
   H2O + CoA => Adenosine 3-5-bisphosphate + 2 H+ + Phosphopantetheine  (cytosol)

64. CTP:Sedoheptulose 7-phosphate 1-phosphotransferase (rxn01346_c), EC 2.7.1.11
   CTP + Sedoheptulose7-phosphate <=> H+ + CDP + Sedoheptulose 1,7-bisphosphate  (cytosol)

65. Phosphatidylglycerol synthase (n-C16:0) (rxn09111_c), EC 2.7.8.5
   Glycerol-3-phosphate + CDP-1,2-dihexadecanoylglycerol <=> CMP + Phosphatidylglycerophosphate dihexadecanoyl  (cytosol)

66. (E)-Octaprenyl-Diphosphate:Isopentenyl-Diphosphate Octaprenyltranstransferase (rxn05028_c), EC 2.5.1.-, 2.5.1.84, 2.5.1.85
   Isopentenyldiphosphate + Farnesylfarnesylgeraniol => Solanesyl diphosphate + PPi + H+  (cytosol)

67. OPPSYN-RXN (rxn38904_c), EC 2.5.1.-
   Isopentenyldiphosphate + Solanesyl diphosphate => PPi + H+ + (2E,6E,10E,14E,18E,22E,26E,30E,34E)-3,7,11,15,19,23,27,31,35,39-decamethyltetraconta-2,6,10,14,18,22,26,30,34,38-decaen-1-yl diphosphate  (cytosol)

68. undecaprenyl-diphosphate synthase (rxn30322_c)
   (2E,6E,10E,14E,18E,22E,26E,30E,34E)-3,7,11,15,19,23,27,31,35,39-decamethyltetraconta-2,6,10,14,18,22,26,30,34,38-decaen-1-yl diphosphate + Isopentenyldiphosphate => PPi + H+ + Bactoprenyl diphosphate  (cytosol)

69. undecaprenyl-diphosphate synthase (rxn30323_c)
   (E,E,E,E,E,E,E,Z,Z) Decaprenyl diphosphate + Isopentenyldiphosphate <=> PPi + H+ + Bactoprenyl diphosphate  (cytosol)

70. UDP-N-acetylmuramate:L-alanyl-gamma-D-glutamyl-meso-diaminopimelate-D-alanine ligase (rxn09360_c)
   ATP + UDP-MurNAc + L-alanine-D-glutamate-meso-2,6-diaminoheptanedioate-D-alanine <=> UDP-N-acetylmuramoyl-L-alanyl-D-gamma-glutamyl-meso-2,6-diaminopimelate-D-alanine + ADP + Phosphate + H+  (cytosol)

71. UDP-N-acetylmuramoyl-L-alanyl-D-gamma-glutamyl-meso-2,6-diaminopimelate-D-alanine L,D-carboxypeptidase (rxn09359_c)
   UDP-N-acetylmuramoyl-L-alanyl-D-gamma-glutamyl-meso-2,6-diaminopimelate-D-alanine + H2O <=> D-Alanine + UDP-N-acetylmuramoyl-L-alanyl-D-gamma-glutamyl-meso-2-6-diaminopimelate  (cytosol)

72. Protoporphyrinogen oxidase (rxn28460_c), EC 1.3.3.4
   3 O2 + 6 H+ + ProtoporphyrinogenIX <=> 6 H2O + Protoporphyrin  (cytosol)

73. protoporphyrinogen oxidase anaerobic (rxn13893_c)
   ProtoporphyrinogenIX <=> 6 H+ + Protoporphyrin  (cytosol)

74. Phosphatidylglycerol synthase (n-C14:0) (rxn09109_c), EC 2.7.8.5
   Glycerol-3-phosphate + CDP-1,2-ditetradecanoylglycerol <=> CMP + Phosphatidylglycerophosphate ditetradecanoyl  (cytosol)

75. UTP:D-fructose-6-phosphate 1-phosphotransferase (rxn15065_c), EC 2.7.1.11
   UTP + 6-O-phosphonato-beta-D-fructofuranose <=> UDP + H+ + 1,6-di-O-phosphonato-beta-D-fructofuranose  (cytosol)

76. RNA transcription (rna_rxn)
   0.5 CTP + 0.5 UTP + 2 ATP + 0.5 GTP + H2O => RNA transcription + 2 ADP + 2 Phosphate + PPi  (cytosol)

77. Peptidoglycan synthesis (peptidoglycan_rxn)
   Undecaprenyl-diphospho-N-acetylmuramoyl-(N-acetylglucosamine)-L-alanyl-gamma-D-glutamyl-L-lysyl-D-alanyl-D-alanine + Undecaprenyl-diphospho-N-acetylmuramoyl--N-acetylglucosamine-L-ala-D-glu-meso-2-6-diaminopimeloyl-D-ala-D-ala + 4 ATP + H2O => generic peptidoglycan (mass) + Bactoprenyl diphosphate + 0.5 D-Alanine + 4 ADP + 4 Phosphate  (cytosol)

78. Gram positive cell wall biosynthesis (GmPos_cellwall)
   0.05 Teichoic acid + 1.5 generic peptidoglycan (mass) => Cell Wall polymer  (cytosol)

79. 5',5'''-P-1,P-4-tetraphosphate phosphorylase (rxn12854_c)
   ADP + GTP + H+ <=> H2O + Phosphate + AppppA  (cytosol)

80. Glycerol-3-Phosphate: Acyl-Coa Acyltransferase (16:0) (rxn10202_c), EC 2.3.1.15
   H+ + Glycerol-3-phosphate + Palmitoyl-CoA <=> CoA + 1-hexadecanoyl-sn-glycerol 3-phosphate  (cytosol)

81. myristoyl-UDP-glucosyltransferase (monoglucosyl) (rxn10281_c)
   UDP-glucose + 1,2-Diacyl-sn-glycerol ditetradecanoyl <=> UDP + Monoglucosyl-1,2 dimyristoylglycerol  (cytosol)

82. myristoyl-UDP-glucosyltransferase (diglucosyl) (rxn10272_c)
   UDP-glucose + Monoglucosyl-1,2 dimyristoylglycerol <=> UDP + Diglucosyl-1,2 dimyristoylglycerol  (cytosol)

83. aminopeptidase (pro-gly) (rxn08133_c), EC 3.4.11.2
   L-Prolinylglycine + H2O => Glycine + 2 H+ + L-Proline  (cytosol)

84. DNA replication (dna_rxn)
   dATP + 0.5 dCTP + TTP + 0.5 dGTP + 4 ATP + H2O => DNA replication + 4 ADP + 4 Phosphate + PPi  (cytosol)

85. Sodium Pump (rxn18910_c), EC 3.6.3.9, 7.2.2.l
   H2O [extracellular] + ATP [cytosol] + 2 K+ [extracellular] + 3 Na+ [extracellular] <=> ADP [cytosol] + Phosphate [cytosol] + H+ [cytosol] + 2 K+ [cytosol] + 3 Na+ [cytosol]

86. Decaprenyl diphosphate synthase (rxn39069_c)
   7 Isopentenyldiphosphate + Farnesyldiphosphate <=> 7 PPi + 7 H+ + (E,E,E,E,E,E,E,Z,Z) Decaprenyl diphosphate  (cytosol)

87. palmitoyl-UDP-glucosyltransferase (monoglucosyl) (rxn10280_c)
   UDP-glucose + 1,2-Diacyl-sn-glycerol dihexadecanoyl <=> UDP + Monoglucosyl-1,2 dipalmitoylglycerol  (cytosol)

88. palmitoyl-UDP-glucosyltransferase (diglucosyl) (rxn10271_c)
   UDP-glucose + Monoglucosyl-1,2 dipalmitoylglycerol <=> UDP + Diglucosyl-1,2 dipalmitoylglycerol  (cytosol)

89. Teichoic acid biosynthesis (teichoicacid_rxn)
   N-Acetyl-beta-D-mannosaminyl-1,4-N-acetyl-D- glucosaminyldiphosphoundecaprenol + CDPglycerol => CMP + Teichoic acid  (cytosol)

90. rxn41785_c, EC 1.17.1.11
   NAD + 2 Formate + 2 Oxidized-ferredoxins <=> NADH + 2 CO2 + H+ + 2 Reduced-ferredoxins  (cytosol)

91. rxn41598_c, EC 1.18.6.2
   40 H2O + 40 ATP + N2 + 12 Reduced-ferredoxins <=> 40 ADP + 40 Phosphate + 2 NH3 + 26 H+ + 3 H2 + 12 Oxidized-ferredoxins  (cytosol)

Genes: now:GBF35_11770, noa:BKM31_32915, pcay:FRD00_28285, gba:J421_2715, bsed:DN745_08300, mbu:Mbur_1899, cap:CLDAP_13880, bmx:BMS_2753, kst:KSMBR1_2007, dal:Dalk_2742, gvg:HMPREF0421_20492, gvg:HMPREF0421_21230, abq:ABAZ39_06030, rpe:RPE_1761, pmob:HG718_01310, gak:X907_0578, azt:TSH58p_03810, gvg:HMPREF0421_21031, pfla:Pflav_073950, bbp:BBPR_0482, gvg:HMPREF0421_21247, alus:STSP2_02529, gvg:HMPREF0421_20100, lrs:PX52LOC_03356, gvg:HMPREF0421_20243, gvg:HMPREF0421_20579, gvg:HMPREF0421_21326, gvg:HMPREF0421_20375, vei:Veis_0353, lagg:B0E33_10030, gvg:HMPREF0421_21174, con:TQ29_09885, lagl:BEN83_03485, cth:Cthe_0605, aur:HMPREF9243_1865, aft:BBF96_05200, sst:SSUST3_0748, gvh:HMPREF9231_0350, gvg:HMPREF0421_20762, lacy:A4V08_23345, gvg:HMPREF0421_20414, metg:HT051_02635, gvg:HMPREF0421_20382, gvg:HMPREF0421_20896, chu:CHU_2535, gvh:HMPREF9231_0066, fma:FMG_0874, gvg:HMPREF0421_20560, mro:MROS_1678